Carbon fixation in photosynthetic organisms in Lactiplantibacillus plantarum
Subsystem of Lactobacillus plantarum strain Nizo2776 (Tjmoutinho/Lactobacillus), a genome-scale metabolic model of Lactiplantibacillus plantarum. It holds 4 reactions and 4 genes.
The model file names no subsystems; reactions are grouped by the subsystem or pathway that their identifiers have in BiGG, VMH, KEGG or MetaCyc, so a group may be only a fragment of its pathway.

reaction | equation | compartment | EC | gene rule | PMID
rxn01334_c: Sedoheptulose 1,7-bisphosphate D-glyceraldehyde-3-phosphate-lyase | Sedoheptulose 1,7-bisphosphate ⇌ Glycerone-phosphate + D-Erythrose4-phosphate | cytosol | 4.1.2.-, 4.1.2.13 | 1590_._210_._peg_._2694 | -
rxn00785_c: D-Fructose 6-phosphate:D-glyceraldehyde-3-phosphate glycolaldehyde transferase | D-fructose-6-phosphate + Glyceraldehyde3-phosphate ⇌ D-Xylulose5-phosphate + D-Erythrose4-phosphate | cytosol | 2.2.1.1 | 1590_._210_._peg_._1618 | -
rxn01345_c: Sedoheptulose 1,7-bisphosphate 1-phosphohydrolase | H2O + Sedoheptulose 1,7-bisphosphate → Phosphate + Sedoheptulose7-phosphate | cytosol | 3.1.3.11, 3.1.3.37 | 1590_._210_._peg_._2510 | -
rxn00548_c: D-fructose-6-phosphate D-erythrose-4-phosphate-lyase (adding phosphate; acetyl-phosphate-forming) | Phosphate + D-fructose-6-phosphate → H2O + Acetylphosphate + D-Erythrose4-phosphate | cytosol | 4.1.2.22 | 1590_._210_._peg_._2753 | -